One subsystem of CP045349 (sDiegoMart/coralme), a genome-scale metabolic model of an organism or community that the file does not name: 8 reactions and 12 genes.
The model file names no subsystems; reactions are grouped by the subsystem or pathway that their identifiers have in BiGG, VMH, KEGG or MetaCyc, so a group may be only a fragment of its pathway.

reaction | equation | compartment | EC | gene rule | PMID
Phosphoglycerate dehydrogenase | NAD+ + 3-Phospho-D-glycerate -> H+ + NADH + 3-Phosphohydroxypyruvate | cytosol | 1.1.1.95 | G_PA14_04110 | -
Phosphoserine phosphatase (L-serine) | H2O + O-Phospho-L-serine -> Phosphate + L-Serine | cytosol | 3.1.3.3 | G_PA14_65560 | -
Glycine hydroxymethyltransferase, reversible | L-Serine + 5,6,7,8-Tetrahydrofolate <-> H2O + Glycine + 5,10-Methylenetetrahydrofolate | cytosol | 2.1.2.1 | G_PA14_71460 or G_PA14_33010 or G_PA14_60890 | -
L-serine dehydrogenase | NADP+ + L-Serine <-> H+ + NADPH + 2-Aminomalonate semialdehyde | cytosol | 1.1.1.276, 1.1.1.313 | G_PA14_64840 | -
L-serine deaminase | L-Serine -> Ammonium + Pyruvate | cytosol | 4.3.1.15, 4.3.1.17, 4.3.1.19 | G_PA14_33030 | -
Sarcosine oxidase | H2O + O2 + Sarcosine -> Hydrogen peroxide + Formaldehyde + Glycine | cytosol | 1.5.3.1 | G_PA14_71470 and G_PA14_71490 and G_PA14_71500 and G_PA14_71510 | -
D-serine deaminase | D-Serine -> Ammonium + Pyruvate | cytosol | 4.3.1.18 | G_PA14_20650 | -
(S)-alpha-hydroxyglutarate dehydrogenase | NAD+ + (S)-2-Hydroxyglutarate <-> H+ + NADH + 2-Oxoglutarate | cytosol | 1.1.1.272, 1.1.1.399 | G_PA14_04110 | -

Genes: G_PA14_71460, G_PA14_33010, G_PA14_60890, G_PA14_64840, G_PA14_04110, G_PA14_65560, G_PA14_71470, G_PA14_71490, G_PA14_71500, G_PA14_71510, G_PA14_20650, G_PA14_33030

Subsystem: Glycine and Serine Metabolism